One subsystem of Lactobacillus casei 21/1 (Tjmoutinho/Lactobacillus), a genome-scale metabolic model of Lacticaseibacillus casei 21/1: 23 reactions and 38 genes.
The model file names no subsystems; reactions are grouped by the subsystem or pathway that their identifiers have in BiGG, VMH, KEGG or MetaCyc, so a group may be only a fragment of its pathway.

1. ATP:oxaloacetate carboxy-lyase (transphosphorylating;phosphoenolpyruvate-forming), EC 4.1.1.49
   ATP + Oxaloacetate -> ADP + CO2 + Phosphoenolpyruvate  (cytosol)
   Genes: 1051651_._3_._peg_._1860

2. ITP:oxaloacetate carboxy-lyase (adding ITP; phosphoenolpyruvate-forming), EC 4.1.1.32
   Oxaloacetate + ITP <-> CO2 + Phosphoenolpyruvate + IDP  (cytosol)
   Genes: 1051651_._3_._peg_._1640

3. ATP:pyruvate 2-O-phosphotransferase, EC 2.7.1.40
   ATP + Pyruvate <-> ADP + Phosphoenolpyruvate + H+  (cytosol)
   Genes: 1051651_._3_._peg_._1407 or 1051651_._3_._peg_._1408

4. 2-phospho-D-glycerate hydro-lyase (phosphoenolpyruvate-forming), EC 4.2.1.11
   2-Phospho-D-glycerate <-> H2O + Phosphoenolpyruvate  (cytosol)
   Genes: 1051651_._3_._peg_._2516 or 1051651_._3_._peg_._971

5. Salicin 6-phosphate glucohydrolase, EC 3.2.1.86
   H2O + Salicin-6P -> beta-D-Glucose 6-phosphate + Saligenin  (cytosol)
   Genes: (1051651_._3_._peg_._1135 or 1051651_._3_._peg_._115 or 1051651_._3_._peg_._1799 or 1051651_._3_._peg_._2258 or 1051651_._3_._peg_._557) or (1051651_._3_._peg_._1135 or 1051651_._3_._peg_._115 or 1051651_._3_._peg_._1799 or 1051651_._3_._peg_._2258 or 1051651_._3_._peg_._557)

6. beta-D-Glucose 6-phosphate ketol-isomerase, EC 5.3.1.9
   beta-D-Glucose 6-phosphate <-> D-fructose-6-phosphate  (cytosol)
   Genes: 1051651_._3_._peg_._1161

7. ATP:beta-D-glucose 6-phosphotransferase, EC 2.7.1.1, 2.7.1.2
   ATP + beta-D-Glucose <-> ADP + H+ + beta-D-Glucose 6-phosphate  (cytosol)
   Genes: 1051651_._3_._peg_._1674

8. alpha-D-Glucose 6-phosphate ketol-isomerase, EC 5.1.3.15, 5.3.1.9
   D-glucose-6-phosphate <-> beta-D-Glucose 6-phosphate  (cytosol)
   Genes: 1051651_._3_._peg_._1161

9. D-Glyceraldehyde-3-phosphate:NAD+ oxidoreductase(phosphorylating), EC 1.2.1.12, 1.2.1.59
   NAD + Phosphate + Glyceraldehyde3-phosphate <-> NADH + H+ + 1,3-Bisphospho-D-glycerate  (cytosol)
   Genes: 1051651_._3_._peg_._1449 or 1051651_._3_._peg_._968

10. ATP:3-phospho-D-glycerate 1-phosphotransferase, EC 2.7.2.3
   ATP + 3-Phosphoglycerate <-> ADP + 1,3-Bisphospho-D-glycerate  (cytosol)
   Genes: 1051651_._3_._peg_._969

11. 3-phospho-D-glycerate 1,2-phosphomutase, EC 5.4.2.1, 5.4.2.4
   H+ + 1,3-Bisphospho-D-glycerate <-> DPG  (cytosol)
   Genes: 1051651_._3_._peg_._949 or 1051651_._3_._peg_._950

12. GTP:oxaloacetate carboxy-lyase (adding GTP;phosphoenolpyruvate-forming), EC 4.1.1.32
   Oxaloacetate + GTP -> CO2 + GDP + Phosphoenolpyruvate  (cytosol)
   Genes: 1051651_._3_._peg_._1640

13. (S)-Lactate:NAD+ oxidoreductase, EC 1.1.1.27
   NAD + L-Lactate <-> NADH + Pyruvate + H+  (cytosol)
   Genes: (1051651_._3_._peg_._1352 or 1051651_._3_._peg_._2611 or 1051651_._3_._peg_._2674 or 1051651_._3_._peg_._634) or (1051651_._3_._peg_._1352 or 1051651_._3_._peg_._2611 or 1051651_._3_._peg_._2674 or 1051651_._3_._peg_._634)

14. pyruvate:thiamin diphosphate acetaldehydetransferase (decarboxylating), EC 1.2.4.1, 2.2.1.6, 4.1.1.1
   Pyruvate + TPP + H+ -> CO2 + 2-Hydroxyethyl-ThPP  (cytosol)
   Genes: 1051651_._3_._peg_._1879 or (1051651_._3_._peg_._1348 and 1051651_._3_._peg_._1349)

15. 2-(alpha-Hydroxyethyl)thiamine diphosphate:lipoamide, EC 1.2.4.1
   Lipoamide + 2-Hydroxyethyl-ThPP <-> TPP + S-Acetyldihydrolipoamide  (cytosol)
   Genes: 1051651_._3_._peg_._1348 and 1051651_._3_._peg_._1349

16. acetyl-CoA:enzyme N6-(dihydrolipoyl)lysine S-acetyltransferase, EC 2.3.1.12
   Acetyl-CoA + Dihydrolipoamide <-> CoA + S-Acetyldihydrolipoamide  (cytosol)
   Genes: 1051651_._3_._peg_._1350

17. D-glyceraldehyde-3-phosphate aldose-ketose-isomerase, EC 5.3.1.1
   Glyceraldehyde3-phosphate <-> Glycerone-phosphate  (cytosol)
   Genes: 1051651_._3_._peg_._2809 or 1051651_._3_._peg_._970

18. D-Glucose-1-phosphate:D-glucose-1-phosphate 6-phosphotransferase, EC 2.7.1.41
   2 H+ + 2 Glucose-1-phosphate <-> D-Glucose + alpha-D-glucose-1,6-biphosphate  (cytosol)
   Genes: 1051651_._3_._peg_._2780 or 1051651_._3_._peg_._2781

19. D-glucose 1-epimerase, EC 5.1.3.3
   D-Glucose <-> beta-D-Glucose  (cytosol)
   Genes: 1051651_._3_._peg_._1812 or 1051651_._3_._peg_._677

20. Arbutin 6-phosphate glucohydrolase, EC 3.2.1.86
   H2O + Arbutin-6P -> Quinol + beta-D-Glucose 6-phosphate  (cytosol)
   Genes: (1051651_._3_._peg_._1135 or 1051651_._3_._peg_._115 or 1051651_._3_._peg_._1799 or 1051651_._3_._peg_._2258 or 1051651_._3_._peg_._557) or (1051651_._3_._peg_._1135 or 1051651_._3_._peg_._115 or 1051651_._3_._peg_._1799 or 1051651_._3_._peg_._2258 or 1051651_._3_._peg_._557)

21. 2-Phospho-D-glycerate 2,3-phosphomutase, EC 5.4.2.1, 5.4.2.11, 5.4.2.12
   2-Phospho-D-glycerate <-> 3-Phosphoglycerate  (cytosol)
   Genes: 1051651_._3_._peg_._2205 or 1051651_._3_._peg_._2425

22. Ethanol:NAD+ oxidoreductase, EC 1.1.1.1, 1.1.1.71
   NAD + Ethanol <-> NADH + H+ + Acetaldehyde  (cytosol)
   Genes: (1051651_._3_._peg_._2296 or 1051651_._3_._peg_._791) or (1051651_._3_._peg_._2296 or 1051651_._3_._peg_._791)

23. alpha-D-Glucose 1-phosphate 1,6-phosphomutase, EC 5.4.2.2, 5.4.2.5
   Glucose-1-phosphate <-> D-glucose-6-phosphate  (cytosol)
   Genes: 1051651_._3_._peg_._984 or 1051651_._3_._peg_._995

Genes: 1051651_._3_._peg_._1860, 1051651_._3_._peg_._1348, 1051651_._3_._peg_._1349, 1051651_._3_._peg_._1640, 1051651_._3_._peg_._1407, 1051651_._3_._peg_._1408, 1051651_._3_._peg_._1135, 1051651_._3_._peg_._115, 1051651_._3_._peg_._1799, 1051651_._3_._peg_._2258, 1051651_._3_._peg_._557, 1051651_._3_._peg_._1449, 1051651_._3_._peg_._968, 1051651_._3_._peg_._1161, 1051651_._3_._peg_._1352, 1051651_._3_._peg_._2611, 1051651_._3_._peg_._2674, 1051651_._3_._peg_._634, 1051651_._3_._peg_._2809, 1051651_._3_._peg_._970, 1051651_._3_._peg_._1350, 1051651_._3_._peg_._1674, 1051651_._3_._peg_._2780, 1051651_._3_._peg_._2781, 1051651_._3_._peg_._969, 1051651_._3_._peg_._2205, 1051651_._3_._peg_._2425, 1051651_._3_._peg_._2296, 1051651_._3_._peg_._791, 1051651_._3_._peg_._1879, 1051651_._3_._peg_._2516, 1051651_._3_._peg_._971, 1051651_._3_._peg_._949, 1051651_._3_._peg_._950, 1051651_._3_._peg_._984, 1051651_._3_._peg_._995, 1051651_._3_._peg_._1812, 1051651_._3_._peg_._677

Subsystem: Glycolysis / Gluconeogenesis